Glycerolipid Metabolism in Staphylococcus aureus subsp. aureus N315
Subsystem of S. aureus iSB619 (zakandrewking/Theseus), a genome-scale metabolic model of Staphylococcus aureus subsp. aureus N315. It holds 10 reactions and 9 genes.

1. Glycerophosphodiester phosphodiesterase (Glycerophosphocholine), EC 3.1.4.46
   sn-Glycero-3-phosphocholine + H2O -> Choline + Glycerol 3-phosphate + H+  (cytosol)
   Genes: SA0036 or SA0820 or SA1542 or SA0969 or SA0220

2. glycerol-3-phosphate cytidylyltransferase, EC 2.7.7.39
   CTP + Glycerol 3-phosphate + H+ -> CDPglycerol + Diphosphate  (cytosol)
   Genes: SA0597

3. glycerol-3-phosphate dehydrogenase (menaquinone-8), EC 1.1.99.5
   Glycerol 3-phosphate + Menaquinone 8 -> Dihydroxyacetone phosphate + Menaquinol 8  (cytosol)
   Genes: SA1142

4. alkaline phosphatase, EC 3.1.3.1
   Dihydroxyacetone phosphate + H2O -> Dihydroxyacetone + Phosphate  (cytosol)
   Genes: SA2420

5. glycerol-3-phosphate dehydrogenase (demethylmenaquinone-8), EC 1.1.99.5
   2-Demethylmenaquinone 8 + Glycerol 3-phosphate -> 2-Demethylmenaquinol 8 + Dihydroxyacetone phosphate  (cytosol)
   Genes: SA1142

6. Glycerophosphodiester phosphodiesterase (Glycerophosphoethanolamine), EC 3.1.4.46
   sn-Glycero-3-phosphoethanolamine + H2O -> Ethanolamine + Glycerol 3-phosphate + H+  (cytosol)
   Genes: SA0036 or SA0820 or SA1542 or SA0969 or SA0220

7. Glycerophosphodiester phosphodiesterase (Glycerophosphoserine), EC 3.1.4.46
   Glycerophosphoserine + H2O -> Glycerol 3-phosphate + H+ + L-Serine  (cytosol)
   Genes: SA0036 or SA0820 or SA1542 or SA0969 or SA0220

8. Glycerophosphodiester phosphodiesterase (Glycerophosphoglycerol), EC 3.1.4.46
   Glycerophosphoglycerol + H2O -> Glycerol + Glycerol 3-phosphate + H+  (cytosol)
   Genes: SA0036 or SA0820 or SA1542 or SA0969 or SA0220

9. glycerol kinase (reversible), EC 2.7.1.30
   ATP + Glycerol -> ADP + Glycerol 3-phosphate + H+  (cytosol)
   Genes: SA1141

10. Glycerophosphodiester phosphodiesterase (Glycerophosphoinositol), EC 3.1.4.46
   sn-Glycero-3-phospho-1-inositol + H2O -> Glycerol 3-phosphate + H+ + myo-Inositol  (cytosol)
   Genes: SA0036 or SA0820 or SA1542 or SA0969 or SA0220

Genes: SA2420, SA0597, SA1142, SA1141, SA0036, SA0820, SA1542, SA0969, SA0220